KBase model GCF_000260985.4: Transport
Organism: Methylophaga nitratireducenticrescens
45 reactions and 25 genes.
The model file names no subsystems; reactions are grouped by the subsystem or pathway that their identifiers have in BiGG, VMH, KEGG or MetaCyc, so a group may be only a fragment of its pathway.

reaction | equation | compartment | EC | gene rule | PMID
Lead (Pb+2) ABC transporter | H2O [cytosol] + ATP [cytosol] + Pb [cytosol] => ADP [cytosol] + Phosphate [cytosol] + H+ [cytosol] + Pb [extracellular space] | several | - | Q7A_RS12380 and Q7A_RS08875 | -
oligopeptide-transporting ATPase | H2O [cytosol] + ATP [cytosol] + L-alanylglycine [extracellular space] => ADP [cytosol] + Phosphate [cytosol] + H+ [cytosol] + L-alanylglycine [cytosol] | several | 3.6.3.23, 3.A.1.5.- | Q7A_RS10345 or Q7A_RS10750 | -
Dipeptide transport via ABC system (ala-thr) | H2O [cytosol] + ATP [cytosol] + ala-L-Thr-L [extracellular space] => ADP [cytosol] + Phosphate [cytosol] + H+ [cytosol] + ala-L-Thr-L [cytosol] | several | 3.A.1.5.- | Q7A_RS10345 or Q7A_RS10750 | -
phosphate ABC transporter permease protein | PPi [cytosol] + H+ [cytosol] => PPi [extracellular space] + H+ [extracellular space] | several | - | Q7A_RS00570 | -
Dipeptide transport via ABC system (ala-glu) | H2O [cytosol] + ATP [cytosol] + ala-L-glu-L [extracellular space] => ADP [cytosol] + Phosphate [cytosol] + H+ [cytosol] + ala-L-glu-L [cytosol] | several | 3.A.1.5.- | Q7A_RS10345 or Q7A_RS10750 | -
salicin transport via PEP:Pyr PTS | Phosphoenolpyruvate [cytosol] + Salicin [extracellular space] <=> Pyruvate [cytosol] + Salicin-6P [cytosol] | several | - | Q7A_RS14985 | -
oligopeptide-transporting ATPase | H2O [cytosol] + ATP [cytosol] + Cys-Gly [extracellular space] => ADP [cytosol] + Phosphate [cytosol] + H+ [cytosol] + Cys-Gly [cytosol] | several | 3.6.3.23, 3.A.1.5.- | Q7A_RS10345 or Q7A_RS10750 | -
Ammonia transport via diffusion | NH3 [extracellular space] <=> NH3 [cytosol] | several | - | Q7A_RS01105 and Q7A_RS05565 | -
oligopeptide-transporting ATPase | H2O [cytosol] + ATP [cytosol] + Gly-Met [extracellular space] => ADP [cytosol] + Phosphate [cytosol] + H+ [cytosol] + Gly-Met [cytosol] | several | 3.6.3.23, 3.A.1.5.- | Q7A_RS10345 or Q7A_RS10750 | -
cytochrome oxidase bo3 (ubiquinol-8: 2.5 protons) | 0.5 O2 [cytosol] + 2.5 H+ [cytosol] + Ubiquinol-8 [cytosol] => H2O [cytosol] + 2.5 H+ [extracellular space] + Ubiquinone-8 [cytosol] | several | - | (Q7A_RS09095 and Q7A_RS09090) or Q7A_RS07610 or (Q7A_RS02980 and Q7A_RS02975) or (Q7A_RS09105 and Q7A_RS09100) | -
Hexadecanoate transport via proton symport | H+ [extracellular space] + Palmitate [extracellular space] <=> H+ [cytosol] + Palmitate [cytosol] | several | - | Q7A_RS10680 | -
oligopeptide-transporting ATPase | H2O [cytosol] + ATP [cytosol] + ala-L-asp-L [extracellular space] => ADP [cytosol] + Phosphate [cytosol] + H+ [cytosol] + ala-L-asp-L [cytosol] | several | 3.6.3.23, 3.A.1.5.- | Q7A_RS10345 or Q7A_RS10750 | -
Gly-Phe ABC transporters | H2O [cytosol] + ATP [cytosol] + Gly-Phe [extracellular space] => ADP [cytosol] + Phosphate [cytosol] + H+ [cytosol] + Gly-Phe [cytosol] | several | 3.A.1.5.- | Q7A_RS10345 or Q7A_RS10750 | -
Gly-Cys ABC transporters | H2O [cytosol] + ATP [cytosol] + Gly-Cys [extracellular space] => ADP [cytosol] + Phosphate [cytosol] + H+ [cytosol] + Gly-Cys [cytosol] | several | 3.A.1.5.- | Q7A_RS10345 or Q7A_RS10750 | -
oligopeptide-transporting ATPase | H2O [cytosol] + ATP [cytosol] + Gly-Gln [extracellular space] => ADP [cytosol] + Phosphate [cytosol] + H+ [cytosol] + Gly-Gln [cytosol] | several | 3.6.3.23, 3.A.1.5.- | Q7A_RS10345 or Q7A_RS10750 | -
ATP phosphohydrolase (vitamin B12-importing) | H2O [cytosol] + ATP [cytosol] + Vitamin B12r [extracellular space] => ADP [cytosol] + Phosphate [cytosol] + H+ [cytosol] + Vitamin B12r [cytosol] | several | 3.6.3.33 | Q7A_RS06015 and Q7A_RS06025 | -
Inorganic phosphate transporter | Phosphate [cytosol] + H+ [cytosol] => Phosphate [extracellular space] + H+ [extracellular space] | several | 2.A.20.-.- | Q7A_RS00570 | -
ZN2t4 | Zn2+ [cytosol] + H+ [extracellular space] + K+ [extracellular space] <=> Zn2+ [extracellular space] + H+ [cytosol] + K+ [cytosol] | several | - | Q7A_RS12310 | -
Gly-Try ABC transporters | H2O [cytosol] + ATP [cytosol] + Gly-Tyr [extracellular space] => ADP [cytosol] + Phosphate [cytosol] + H+ [cytosol] + Gly-Tyr [cytosol] | several | 3.A.1.5.- | Q7A_RS10345 or Q7A_RS10750 | -
Proton sodium antiport | H+ [cytosol] + Na+ [extracellular space] <=> H+ [extracellular space] + Na+ [cytosol] | several | - | Q7A_RS10455 or Q7A_RS10455 | -
Tetradecanoate transport via proton symport | H+ [extracellular space] + Myristic acid [extracellular space] <=> H+ [cytosol] + Myristic acid [cytosol] | several | - | Q7A_RS10680 | -
cobalt transport in/out via permease (no H+) | Co2+ [cytosol] <=> Co2+ [extracellular space] | several | - | Q7A_RS00690 | -
oligopeptide-transporting ATPase | H2O [cytosol] + ATP [cytosol] + Ala-Leu [extracellular space] => ADP [cytosol] + Phosphate [cytosol] + H+ [cytosol] + Ala-Leu [cytosol] | several | 3.6.3.23, 3.A.1.5.- | Q7A_RS10345 or Q7A_RS10750 | -
cadminum transport out via antiport | H+ [extracellular space] + K+ [extracellular space] + Cd2+ [cytosol] <=> H+ [cytosol] + K+ [cytosol] + Cd2+ [extracellular space] | several | - | Q7A_RS12310 | -
oligopeptide-transporting ATPase | H2O [cytosol] + ATP [cytosol] + gly-asp-L [extracellular space] => ADP [cytosol] + Phosphate [cytosol] + H+ [cytosol] + gly-asp-L [cytosol] | several | 3.6.3.23 | Q7A_RS10345 or Q7A_RS10750 | -
nitrate transport in via proton symport | H+ [extracellular space] + Nitrate [extracellular space] <=> H+ [cytosol] + Nitrate [cytosol] | several | - | Q7A_RS11480 | -
Dipeptide transport via ABC system (gly-pro-L) | H2O [cytosol] + ATP [cytosol] + gly-pro-L [extracellular space] => ADP [cytosol] + Phosphate [cytosol] + H+ [cytosol] + gly-pro-L [cytosol] | several | 3.A.1.5.- | Q7A_RS10345 or Q7A_RS10750 | -
sulfate transport in via proton symport | Sulfate [extracellular space] + H+ [extracellular space] <=> Sulfate [cytosol] + H+ [cytosol] | several | 2.A.53.-.- | Q7A_RS06425 | -
Gly-Leu ABC transporters | H2O [cytosol] + ATP [cytosol] + Gly-Leu [extracellular space] => ADP [cytosol] + Phosphate [cytosol] + H+ [cytosol] + Gly-Leu [cytosol] | several | 3.A.1.5.- | Q7A_RS10345 or Q7A_RS10750 | -
O2 transport via diffusion | O2 [extracellular space] <=> O2 [cytosol] | several | - | - | -
Vitamin ABC transport | H2O [cytosol] + ATP [cytosol] + Vitamin B12 [extracellular space] => ADP [cytosol] + Phosphate [cytosol] + H+ [cytosol] + Vitamin B12 [cytosol] | several | - | Q7A_RS06015 and Q7A_RS06025 | -
choline transport via proton symport | H+ [extracellular space] + Choline [extracellular space] <=> H+ [cytosol] + Choline [cytosol] | several | - | Q7A_RS04595 and Q7A_RS00670 | -
Dipeptide transport via ABC system (gly-glu) | H2O [cytosol] + ATP [cytosol] + gly-glu-L [extracellular space] => ADP [cytosol] + Phosphate [cytosol] + H+ [cytosol] + gly-glu-L [cytosol] | several | - | Q7A_RS10345 or Q7A_RS10750 | -
oligopeptide-transporting ATPase | H2O [cytosol] + ATP [cytosol] + Ala-Gln [extracellular space] => ADP [cytosol] + Phosphate [cytosol] + H+ [cytosol] + Ala-Gln [cytosol] | several | 3.6.3.23, 3.A.1.5.- | Q7A_RS10345 or Q7A_RS10750 | -
Dipeptide transport via ABC system (met-ala) | H2O [cytosol] + ATP [cytosol] + met-L-ala-L [extracellular space] => ADP [cytosol] + Phosphate [cytosol] + H+ [cytosol] + met-L-ala-L [cytosol] | several | 3.A.1.5.- | Q7A_RS10345 or Q7A_RS10750 | -
Dipeptide transport via ABC system (gly-asn) | H2O [cytosol] + ATP [cytosol] + gly-asn-L [extracellular space] => ADP [cytosol] + Phosphate [cytosol] + H+ [cytosol] + gly-asn-L [cytosol] | several | 3.A.1.5.- | Q7A_RS10345 or Q7A_RS10750 | -
Octadecanoate transport via proton symport | H+ [extracellular space] + ocdca [extracellular space] <=> H+ [cytosol] + ocdca [cytosol] | several | - | Q7A_RS10680 | -
oligopeptide-transporting ATPase | H2O [cytosol] + ATP [cytosol] + Ala-His [extracellular space] => ADP [cytosol] + Phosphate [cytosol] + H+ [cytosol] + Ala-His [cytosol] | several | 3.6.3.23, 3.A.1.5.- | Q7A_RS10345 or Q7A_RS10750 | -
CO2 transporter via diffusion | CO2 [extracellular space] <=> CO2 [cytosol] | several | - | - | -
transport of 4-hydroxybenzyl alcohol [extraorganism-cytosol](passive) | 4-Hydroxy-benzylalcohol [cytosol] => 4-Hydroxy-benzylalcohol [extracellular space] | several | - | - | -
chlorideion transport out via diffusion | Cl- [extracellular space] => Cl- [cytosol] | several | - | - | -
Copper transport via ABC system | H2O [cytosol] + ATP [cytosol] + Cu2+ [extracellular space] => ADP [cytosol] + Phosphate [cytosol] + Cu2+ [cytosol] + H+ [cytosol] | several | - | Q7A_RS12380 and Q7A_RS08875 | -
Copper-transporting ATPase | H2O [cytosol] + ATP [cytosol] + Cu2+ [cytosol] => ADP [cytosol] + Phosphate [cytosol] + Cu2+ [extracellular space] + H+ [cytosol] | several | 3.6.3.-, 3.6.3.4, 3.A.3.-.- | Q7A_RS12380 and Q7A_RS08875 | -
Mg2+-importing ATPase | H2O [cytosol] + ATP [cytosol] + Mg [extracellular space] => ADP [cytosol] + Phosphate [cytosol] + H+ [cytosol] + Mg [cytosol] | several | 3.6.3.2, 7.2.2.m | - | -
magnesium transport in/out via permease (no H+) | Mg [cytosol] <=> Mg [extracellular space] | several | 1.A.35.-.- | Q7A_RS00690 | -